Phosphonate and phosphinate metabolism in Polynucleobacter necessarius subsp. asymbioticus (strain DSM 18221 / CIP 109841 / QLW-P1DMWA-1)
Subsystem of Path2Models BMID000000140224, a genome-scale metabolic model of Polynucleobacter necessarius subsp. asymbioticus (strain DSM 18221 / CIP 109841 / QLW-P1DMWA-1). It holds 1 reaction and 1 gene.
The model assigns no subsystems; reactions are grouped by the KEGG pathway of their KEGG reaction, so a group may be only a fragment of its pathway. Arrows are two-way because the pipeline did not curate directions.

1. Phosphonoacetate phosphonohydrolase, EC 3.11.1.2
   H2O + hydrogen phosphonatoacetate(2-) <-> H(+) + acetate + phosphate  (intracellular)
   Genes: PNUC_RS03710